# Biosynthesis of secondary metabolites - Actinomadura sp. WMMB 499 (part 1 of 3)
KEGG pathway actw01110
Organism: Actinomadura sp. WMMB 499 (Prokaryotes > Bacteria > Actinomycetota > Actinomadura)
Genes are placed on KEGG's reference pathway by orthology. The organism may not use every step.
Class: Pathway map

[Valine/isoleucine biosynthesis, pyruvate => valine / 2-oxobutanoate => isoleucine (module M00019, complete in this genome)]
1. Pyruvate <=> (S)-2-Acetolactate. (S)-2-Acetolactate + CO2 <=> 2 Pyruvate (R00226, EC 2.2.1.6). Catalysed by acetolactate synthase I/II/III large subunit: F7P10_08730, F7P10_16340, F7P10_23230, F7P10_33155, F7P10_38385; acetolactate synthase I/III small subunit: ilvN (F7P10_33160).
2. (S)-2-Acetolactate <=> 3-Hydroxy-3-methyl-2-oxobutanoic acid (R05071, EC 1.1.1.86). Catalysed by ketol-acid reductoisomerase: ilvC (F7P10_33165).
3. 3-Hydroxy-3-methyl-2-oxobutanoic acid <=> (R)-2,3-Dihydroxy-3-methylbutanoate. (R)-2,3-Dihydroxy-3-methylbutanoate + NADP+ <=> 3-Hydroxy-3-methyl-2-oxobutanoic acid + NADPH + H+ (R04440, EC 1.1.1.86). Catalysed by ketol-acid reductoisomerase: ilvC.
Alternative to steps 2-3: (S)-2-Acetolactate => (R)-2,3-Dihydroxy-3-methylbutanoate. (R)-2,3-Dihydroxy-3-methylbutanoate + NADP+ <=> (S)-2-Acetolactate + NADPH + H+ (R04439, EC 1.1.1.86). Catalysed by ketol-acid reductoisomerase: ilvC.
4. (R)-2,3-Dihydroxy-3-methylbutanoate <=> 3-Methyl-2-oxobutanoic acid. (R)-2,3-Dihydroxy-3-methylbutanoate <=> 3-Methyl-2-oxobutanoic acid + H2O (R04441, EC 4.2.1.9). Catalysed by dihydroxy-acid dehydratase: ilvD (F7P10_08565).
5. 3-Methyl-2-oxobutanoic acid <=> L-Valine. L-Valine + 2-Oxoglutarate <=> 3-Methyl-2-oxobutanoic acid + L-Glutamate (R01214, EC 2.6.1.42). Catalysed by branched-chain amino acid aminotransferase: F7P10_03045, F7P10_33225.
6. New starting compound: 2-Oxobutanoate <=> (S)-2-Aceto-2-hydroxybutanoate. Pyruvate + 2-Oxobutanoate <=> (S)-2-Aceto-2-hydroxybutanoate + CO2 (R08648, EC 2.2.1.6). Catalysed by acetolactate synthase I/II/III large subunit: F7P10_08730, F7P10_16340, F7P10_23230, F7P10_33155, F7P10_38385; acetolactate synthase I/III small subunit: ilvN.
7. (S)-2-Aceto-2-hydroxybutanoate <=> (R)-3-Hydroxy-3-methyl-2-oxopentanoate (R05069, EC 1.1.1.86). Catalysed by ketol-acid reductoisomerase: ilvC.
8. (R)-3-Hydroxy-3-methyl-2-oxopentanoate <=> (R)-2,3-Dihydroxy-3-methylpentanoate. (R)-2,3-Dihydroxy-3-methylpentanoate + NADP+ <=> (R)-3-Hydroxy-3-methyl-2-oxopentanoate + NADPH + H+ (R05068, EC 1.1.1.86). Catalysed by ketol-acid reductoisomerase: ilvC.
9. (R)-2,3-Dihydroxy-3-methylpentanoate <=> (S)-3-Methyl-2-oxopentanoic acid. (R)-2,3-Dihydroxy-3-methylpentanoate <=> (S)-3-Methyl-2-oxopentanoic acid + H2O (R05070, EC 4.2.1.9). Catalysed by dihydroxy-acid dehydratase: ilvD.
10. (S)-3-Methyl-2-oxopentanoic acid <=> L-Isoleucine. L-Isoleucine + 2-Oxoglutarate <=> (S)-3-Methyl-2-oxopentanoic acid + L-Glutamate (R02199, EC 2.6.1.42). Catalysed by branched-chain amino acid aminotransferase: F7P10_03045, F7P10_33225.

[C5 isoprenoid biosynthesis, non-mevalonate pathway (module M00096, complete in this genome)]
1. D-Glyceraldehyde 3-phosphate + Pyruvate <=> 1-Deoxy-D-xylulose 5-phosphate. Pyruvate + D-Glyceraldehyde 3-phosphate <=> 1-Deoxy-D-xylulose 5-phosphate + CO2 (R05636, EC 2.2.1.7). Catalysed by 1-deoxy-D-xylulose-5-phosphate synthase: dxs (F7P10_05710).
2. 1-Deoxy-D-xylulose 5-phosphate <=> 2-C-Methyl-D-erythritol 4-phosphate. 2-C-Methyl-D-erythritol 4-phosphate + NADP+ <=> 1-Deoxy-D-xylulose 5-phosphate + NADPH + H+ (R05688, EC 1.1.1.267). Catalysed by 1-deoxy-D-xylulose-5-phosphate reductoisomerase: F7P10_34595.
3. 2-C-Methyl-D-erythritol 4-phosphate <=> 4-(Cytidine 5'-diphospho)-2-C-methyl-D-erythritol. 2-C-Methyl-D-erythritol 4-phosphate + CTP <=> 4-(Cytidine 5'-diphospho)-2-C-methyl-D-erythritol + Diphosphate (R05633, EC 2.7.7.60). Catalysed by 2-C-methyl-D-erythritol 4-phosphate cytidylyltransferase: F7P10_12090.
4. 4-(Cytidine 5'-diphospho)-2-C-methyl-D-erythritol <=> 2-Phospho-4-(cytidine 5'-diphospho)-2-C-methyl-D-erythritol. 4-(Cytidine 5'-diphospho)-2-C-methyl-D-erythritol + ATP <=> 2-Phospho-4-(cytidine 5'-diphospho)-2-C-methyl-D-erythritol + ADP (R05634, EC 2.7.1.148). Catalysed by 4-diphosphocytidyl-2-C-methyl-D-erythritol kinase: F7P10_29820.
5. 2-Phospho-4-(cytidine 5'-diphospho)-2-C-methyl-D-erythritol <=> 2-C-Methyl-D-erythritol 2,4-cyclodiphosphate. 2-Phospho-4-(cytidine 5'-diphospho)-2-C-methyl-D-erythritol <=> 2-C-Methyl-D-erythritol 2,4-cyclodiphosphate + CMP (R05637, EC 4.6.1.12). Catalysed by 2-C-methyl-D-erythritol 2,4-cyclodiphosphate synthase: F7P10_13440.
6. 2-C-Methyl-D-erythritol 2,4-cyclodiphosphate <=> 1-Hydroxy-2-methyl-2-butenyl 4-diphosphate. 2-C-Methyl-D-erythritol 2,4-cyclodiphosphate + 2 Reduced ferredoxin <=> 1-Hydroxy-2-methyl-2-butenyl 4-diphosphate + H2O + 2 Oxidized ferredoxin (R08689, EC 1.17.7.1). Catalysed by (E)-4-hydroxy-3-methylbut-2-enyl-diphosphate synthase: ispG (F7P10_34605). Alternatively: 1-Hydroxy-2-methyl-2-butenyl 4-diphosphate + H2O + Oxidized flavodoxin <=> 2-C-Methyl-D-erythritol 2,4-cyclodiphosphate + Reduced flavodoxin (R10859, EC 1.17.7.3). Catalysed by (E)-4-hydroxy-3-methylbut-2-enyl-diphosphate synthase: ispG.
7. 1-Hydroxy-2-methyl-2-butenyl 4-diphosphate <=> Isopentenyl diphosphate. 1-Hydroxy-2-methyl-2-butenyl 4-diphosphate + 2 Reduced ferredoxin + 2 H+ <=> Isopentenyl diphosphate + 2 Oxidized ferredoxin + H2O (R05884, EC 1.17.7.4). Catalysed by 4-hydroxy-3-methylbut-2-en-1-yl diphosphate reductase: F7P10_30645.
8. Isopentenyl diphosphate <=> Dimethylallyl diphosphate (R01123, EC 5.3.3.2). Catalysed by isopentenyl-diphosphate Delta-isomerase: F7P10_05715.

[Tryptophan biosynthesis, chorismate => tryptophan (module M00023, complete in this genome)]
1. Chorismate <=> Anthranilate. Chorismate + Ammonia <=> Anthranilate + Pyruvate + H2O (R00985, EC 4.1.3.27). Catalysed by anthranilate synthase: F7P10_41100. Alternatively: Chorismate + L-Glutamine <=> Anthranilate + Pyruvate + L-Glutamate (R00986, EC 4.1.3.27). Catalysed by anthranilate synthase: F7P10_41100.
2. Anthranilate <=> N-(5-Phospho-D-ribosyl)anthranilate. N-(5-Phospho-D-ribosyl)anthranilate + Diphosphate <=> Anthranilate + 5-Phospho-alpha-D-ribose 1-diphosphate (R01073, EC 2.4.2.18). Catalysed by anthranilate phosphoribosyltransferase: trpD (F7P10_36325).
3. N-(5-Phospho-D-ribosyl)anthranilate <=> 1-(2-Carboxyphenylamino)-1-deoxy-D-ribulose 5-phosphate (R03509, EC 5.3.1.24). Catalysed by phosphoribosyl isomerase A: priA (F7P10_37190).
4. 1-(2-Carboxyphenylamino)-1-deoxy-D-ribulose 5-phosphate <=> Indoleglycerol phosphate. 1-(2-Carboxyphenylamino)-1-deoxy-D-ribulose 5-phosphate <=> Indoleglycerol phosphate + CO2 + H2O (R03508, EC 4.1.1.48). Catalysed by indole-3-glycerol phosphate synthase: trpC (F7P10_37275).
5. Indoleglycerol phosphate <=> L-Tryptophan. L-Serine + Indoleglycerol phosphate <=> L-Tryptophan + D-Glyceraldehyde 3-phosphate + H2O (R02722, EC 4.2.1.20). Catalysed by tryptophan synthase alpha chain: F7P10_37285; tryptophan synthase beta chain: trpB (F7P10_37280).

[Glyoxylate cycle (module M00012, complete in this genome)]
1. Acetyl-CoA + Oxaloacetate <=> Citrate. Citrate + CoA <=> Acetyl-CoA + H2O + Oxaloacetate (R00351, EC 2.3.3.1). Catalysed by citrate synthase: F7P10_12995, F7P10_39550.
2. Citrate <=> cis-Aconitate. Citrate <=> cis-Aconitate + H2O (R01325, EC 4.2.1.3). Catalysed by aconitate hydratase: acnA (F7P10_05770), F7P10_39855.
3. cis-Aconitate <=> Isocitrate. Isocitrate <=> cis-Aconitate + H2O (R01900, EC 4.2.1.3). Catalysed by aconitate hydratase: acnA, F7P10_39855.
4. Isocitrate <=> Glyoxylate. Isocitrate <=> Succinate + Glyoxylate (R00479, EC 4.1.3.1). Catalysed by isocitrate/methylisocitrate lyase: aceA (F7P10_41060).
5. Acetyl-CoA + Glyoxylate <=> (S)-Malate. (S)-Malate + CoA <=> Acetyl-CoA + H2O + Glyoxylate (R00472, EC 2.3.3.9). Catalysed by malate synthase: F7P10_35295.
6. (S)-Malate <=> Oxaloacetate. (S)-Malate + NAD+ <=> Oxaloacetate + NADH + H+ (R00342, EC 1.1.1.37). Catalysed by malate dehydrogenase: F7P10_12670.

[Threonine biosynthesis, aspartate => homoserine => threonine (module M00018, complete in this genome)]
1. L-Aspartate <=> 4-Phospho-L-aspartate. ATP + L-Aspartate <=> ADP + 4-Phospho-L-aspartate (R00480, EC 2.7.2.4). Catalysed by aspartate kinase: F7P10_20885.
2. 4-Phospho-L-aspartate <=> L-Aspartate 4-semialdehyde. L-Aspartate 4-semialdehyde + Orthophosphate + NADP+ <=> 4-Phospho-L-aspartate + NADPH + H+ (R02291, EC 1.2.1.11). Catalysed by aspartate-semialdehyde dehydrogenase: F7P10_15985, F7P10_21190.
3. L-Aspartate 4-semialdehyde <=> L-Homoserine. L-Homoserine + NAD+ <=> L-Aspartate 4-semialdehyde + NADH + H+ (R01773, EC 1.1.1.3). Catalysed by homoserine dehydrogenase: F7P10_27070. Alternatively: L-Homoserine + NADP+ <=> L-Aspartate 4-semialdehyde + NADPH + H+ (R01775, EC 1.1.1.3). Catalysed by homoserine dehydrogenase: F7P10_27070.
4. L-Homoserine <=> O-Phospho-L-homoserine. ATP + L-Homoserine <=> ADP + O-Phospho-L-homoserine (R01771, EC 2.7.1.39). Catalysed by homoserine kinase: F7P10_27080.
5. O-Phospho-L-homoserine <=> L-Threonine. O-Phospho-L-homoserine + H2O <=> L-Threonine + Orthophosphate (R01466, EC 4.2.3.1). Catalysed by threonine synthase: F7P10_13290, F7P10_27075.

[Lycopene biosynthesis, geranylgeranyl-PP => lycopene (module M00097, complete in this genome)]
1. Geranylgeranyl diphosphate <=> Prephytoene diphosphate. 2 Geranylgeranyl diphosphate <=> Diphosphate + Prephytoene diphosphate (R02065, EC 2.5.1.32). Catalysed by 15-cis-phytoene synthase: F7P10_16210.
2. Prephytoene diphosphate <=> 15-cis-Phytoene. Prephytoene diphosphate <=> Diphosphate + 15-cis-Phytoene (R04218, EC 2.5.1.32). Catalysed by 15-cis-phytoene synthase: F7P10_16210.
3. 15-cis-Phytoene <=> 15,9'-dicis-Phytofluene. Reaction R09653. No gene is listed for this step.
4. 15,9'-dicis-Phytofluene <=> 9,15,9'-tricis-zeta-Carotene. Reaction R09654. No gene is listed for this step.
5. 9,15,9'-tricis-zeta-Carotene <=> 9,9'-dicis-zeta-Carotene. Reaction R09655. No gene is listed for this step.
6. 9,9'-dicis-zeta-Carotene <=> 7,9,9'-tricis-Neurosporene. Reaction R09656. No gene is listed for this step.
7. 7,9,9'-tricis-Neurosporene <=> 7,9,7',9'-tetracis-Lycopene. Reaction R09658. No gene is listed for this step.
8. 7,9,7',9'-tetracis-Lycopene <=> Lycopene. Reaction R07512. No gene is listed for this step.
9. From the product of step 2: 15-cis-Phytoene <=> all-trans-Phytofluene. 15-cis-Phytoene + Acceptor <=> all-trans-Phytofluene + Reduced acceptor (R09692, EC 1.3.99.28, 1.3.99.29, 1.3.99.31). Catalysed by phytoene desaturase: crtI (F7P10_16205).
10. all-trans-Phytofluene <=> all-trans-zeta-Carotene. all-trans-Phytofluene + Acceptor <=> all-trans-zeta-Carotene + Reduced acceptor (R04787, EC 1.3.99.28, 1.3.99.29, 1.3.99.31). Catalysed by phytoene desaturase: crtI.
11. all-trans-zeta-Carotene <=> all-trans-Neurosporene. all-trans-zeta-Carotene + Reduced acceptor + Oxygen <=> all-trans-Neurosporene + 2 H2O + Acceptor (R04798, EC 1.3.99.26, 1.3.99.28, 1.3.99.31). Catalysed by phytoene desaturase: crtI.
12. all-trans-Neurosporene <=> Lycopene. all-trans-Neurosporene + Reduced acceptor + Oxygen <=> Lycopene + Acceptor + 2 H2O (R04800, EC 1.3.99.26, 1.3.99.31). Catalysed by phytoene desaturase: crtI.

[Ornithine-ammonia cycle (module M00978, complete in this genome)]
1. Ammonia <=> L-Glutamine. ATP + L-Glutamate + Ammonia <=> ADP + Orthophosphate + L-Glutamine (R00253, EC 6.3.1.2). Catalysed by glutamine synthetase: F7P10_03965, F7P10_06845, F7P10_36120, glnA (F7P10_36135).
2. L-Glutamine <=> Carbamoyl phosphate. 2 ATP + L-Glutamine + HCO3- + H2O <=> 2 ADP + Orthophosphate + L-Glutamate + Carbamoyl phosphate (R00575, EC 6.3.5.5). Catalysed by carbamoyl-phosphate synthase large subunit: carB (F7P10_36660); carbamoyl-phosphate synthase small subunit: carA (F7P10_36655).
3. Carbamoyl phosphate <=> L-Citrulline. Carbamoyl phosphate + L-Ornithine <=> Orthophosphate + L-Citrulline (R01398, EC 2.1.3.3). Catalysed by ornithine carbamoyltransferase: argF (F7P10_40385).
4. L-Citrulline <=> N-(L-Arginino)succinate. ATP + L-Citrulline + L-Aspartate <=> AMP + Diphosphate + N-(L-Arginino)succinate (R01954, EC 6.3.4.5). Catalysed by argininosuccinate synthase: argG (F7P10_20050).
5. N-(L-Arginino)succinate <=> L-Arginine. N-(L-Arginino)succinate <=> Fumarate + L-Arginine (R01086, EC 4.3.2.1). Catalysed by argininosuccinate lyase: argH (F7P10_40395).
6. L-Arginine <=> CO2 + Ammonia. L-Arginine + 2 H2O <=> L-Ornithine + CO2 + 2 Ammonia (R13308, EC 3.5.3.27). Catalysed by arginine dihydrolase: F7P10_27905.

[Leucine biosynthesis, 2-oxoisovalerate => 2-oxoisocaproate (module M00432, complete in this genome)]
1. 3-Methyl-2-oxobutanoic acid + Acetyl-CoA <=> alpha-Isopropylmalate. alpha-Isopropylmalate + CoA <=> Acetyl-CoA + 3-Methyl-2-oxobutanoic acid + H2O (R01213, EC 2.3.3.13). Catalysed by 2-isopropylmalate synthase: leuA (F7P10_05550), F7P10_33265, leuA (F7P10_35465).
2. alpha-Isopropylmalate <=> (2R,3S)-3-Isopropylmalate. alpha-Isopropylmalate <=> 2-Isopropylmaleate + H2O (R03968, EC 4.2.1.33). Catalysed by 3-isopropylmalate/(R)-2-methylmalate dehydratase large subunit: leuC (F7P10_33640); 3-isopropylmalate/(R)-2-methylmalate dehydratase small subunit: leuD (F7P10_33645). Then: (2R,3S)-3-Isopropylmalate <=> 2-Isopropylmaleate + H2O (R04001, EC 4.2.1.33). Catalysed by 3-isopropylmalate/(R)-2-methylmalate dehydratase large subunit: leuC; 3-isopropylmalate/(R)-2-methylmalate dehydratase small subunit: leuD.
3. (2R,3S)-3-Isopropylmalate => 4-Methyl-2-oxopentanoate. (2R,3S)-3-Isopropylmalate + NAD+ <=> (2S)-2-Isopropyl-3-oxosuccinate + NADH + H+ (R04426, EC 1.1.1.85). Catalysed by 3-isopropylmalate dehydrogenase: F7P10_33220. Then: 4-Methyl-2-oxopentanoate + CO2 <=> (2S)-2-Isopropyl-3-oxosuccinate (R01652). Non-enzymatic.

[C10-C20 isoprenoid biosynthesis, bacteria (module M00364, complete in this genome)]
1. Dimethylallyl diphosphate + Isopentenyl diphosphate <=> Geranyl diphosphate. Dimethylallyl diphosphate + Isopentenyl diphosphate <=> Diphosphate + Geranyl diphosphate (R01658, EC 2.5.1.1). Catalysed by geranylgeranyl diphosphate synthase, type I: F7P10_06040, F7P10_36570.
2. Geranyl diphosphate + Isopentenyl diphosphate <=> trans,trans-Farnesyl diphosphate. Geranyl diphosphate + Isopentenyl diphosphate <=> Diphosphate + trans,trans-Farnesyl diphosphate (R02003, EC 2.5.1.10). Catalysed by geranylgeranyl diphosphate synthase, type I: F7P10_06040, F7P10_36570.
3. trans,trans-Farnesyl diphosphate + Isopentenyl diphosphate <=> Geranylgeranyl diphosphate. trans,trans-Farnesyl diphosphate + Isopentenyl diphosphate <=> Diphosphate + Geranylgeranyl diphosphate (R02061, EC 2.5.1.29). Catalysed by geranylgeranyl diphosphate synthase, type I: F7P10_06040, F7P10_36570.

[Heme biosynthesis, plants and bacteria, glutamate => heme (module M00121, partly present)]
1. L-Glutamate <=> L-Glutamyl-tRNA(Glu). tRNA(Glu) + L-Glutamate + ATP <=> L-Glutamyl-tRNA(Glu) + Diphosphate + AMP (R05578, EC 6.1.1.17). Catalysed by glutamyl-tRNA synthetase: F7P10_39740.
2. L-Glutamyl-tRNA(Glu) <=> (S)-4-Amino-5-oxopentanoate. Reaction R04109. No gene is listed for this step.
3. (S)-4-Amino-5-oxopentanoate <=> 5-Aminolevulinate. 5-Aminolevulinate <=> (S)-4-Amino-5-oxopentanoate (R02272, EC 5.4.3.8). Catalysed by glutamate-1-semialdehyde 2,1-aminomutase: F7P10_11160, hemL (F7P10_24290).
4. 5-Aminolevulinate <=> Porphobilinogen. 2 5-Aminolevulinate <=> Porphobilinogen + 2 H2O (R00036, EC 4.2.1.24). Catalysed by porphobilinogen synthase: hemB (F7P10_24265).
5. Porphobilinogen <=> Hydroxymethylbilane. 4 Porphobilinogen + H2O <=> Hydroxymethylbilane + 4 Ammonia (R00084, EC 2.5.1.61). Catalysed by hydroxymethylbilane synthase: hemC (F7P10_24255), hemC (F7P10_28750).
6. Hydroxymethylbilane <=> Uroporphyrinogen III. Hydroxymethylbilane <=> Uroporphyrinogen III + H2O (R03165, EC 4.2.1.75). Catalysed by uroporphyrinogen-III synthase: F7P10_41580; uroporphyrinogen III methyltransferase / synthase: F7P10_24260.
7. Uroporphyrinogen III <=> Coproporphyrinogen III. Uroporphyrinogen III <=> Coproporphyrinogen III + 4 CO2 (R03197, EC 4.1.1.37). Catalysed by uroporphyrinogen decarboxylase: hemE (F7P10_05615).
8. Coproporphyrinogen III <=> Protoporphyrinogen IX. Coproporphyrinogen III + 2 S-Adenosyl-L-methionine <=> Protoporphyrinogen IX + 2 CO2 + 2 L-Methionine + 2 5'-Deoxyadenosine (R06895, EC 1.3.98.3). Catalysed by oxygen-independent coproporphyrinogen III oxidase: F7P10_07230.
9. Protoporphyrinogen IX <=> Protoporphyrin. Protoporphyrinogen IX + 3 Oxygen <=> Protoporphyrin + 3 Hydrogen peroxide (R03222, EC 1.3.3.4). Catalysed by protoporphyrinogen/coproporphyrinogen III oxidase: hemG (F7P10_05600), F7P10_17230. Alternatively: Protoporphyrinogen IX + 3 Quinone <=> Protoporphyrin + 3 Hydroquinone (R09489, EC 1.3.5.3). Catalysed by menaquinone-dependent protoporphyrinogen oxidase: F7P10_09150.
10. Protoporphyrin <=> Heme. Protoporphyrin + Fe2+ <=> Heme + 2 H+ (R00310, EC 4.98.1.1). Catalysed by protoporphyrin/coproporphyrin ferrochelatase: F7P10_06710.

[Histidine biosynthesis, PRPP => histidine (module M00026, partly present)]
1. 5-Phospho-alpha-D-ribose 1-diphosphate <=> 1-(5-Phospho-D-ribosyl)-ATP. 1-(5-Phospho-D-ribosyl)-ATP + Diphosphate <=> ATP + 5-Phospho-alpha-D-ribose 1-diphosphate (R01071, EC 2.4.2.17). Catalysed by ATP phosphoribosyltransferase: F7P10_36775.
2. 1-(5-Phospho-D-ribosyl)-ATP <=> Phosphoribosyl-AMP. Reaction R04035. No gene is listed for this step.
3. Phosphoribosyl-AMP <=> 5-(5-Phospho-D-ribosylaminoformimino)-1-(5-phosphoribosyl)-imidazole-4-carboxamide. Phosphoribosyl-AMP + H2O <=> 5-(5-Phospho-D-ribosylaminoformimino)-1-(5-phosphoribosyl)-imidazole-4-carboxamide (R04037, EC 3.5.4.19). Catalysed by phosphoribosyl-AMP cyclohydrolase: hisI (F7P10_37255).
4. 5-(5-Phospho-D-ribosylaminoformimino)-1-(5-phosphoribosyl)-imidazole-4-carboxamide <=> N-(5'-Phospho-D-1'-ribulosylformimino)-5-amino-1-(5''-phospho-D-ribosyl)-4-imidazolecarboxamide (R04640, EC 5.3.1.16). Catalysed by phosphoribosyl isomerase A: priA.
5. N-(5'-Phospho-D-1'-ribulosylformimino)-5-amino-1-(5''-phospho-D-ribosyl)-4-imidazolecarboxamide <=> D-erythro-1-(Imidazol-4-yl)glycerol 3-phosphate. N-(5'-Phospho-D-1'-ribulosylformimino)-5-amino-1-(5''-phospho-D-ribosyl)-4-imidazolecarboxamide + L-Glutamine <=> D-erythro-1-(Imidazol-4-yl)glycerol 3-phosphate + 1-(5'-Phosphoribosyl)-5-amino-4-imidazolecarboxamide + L-Glutamate (R04558, EC 4.3.2.10). Catalysed by imidazole glycerol-phosphate synthase subunit HisF: hisF (F7P10_37195); imidazole glycerol-phosphate synthase subunit HisH: hisH (F7P10_37185).
6. D-erythro-1-(Imidazol-4-yl)glycerol 3-phosphate <=> 3-(Imidazol-4-yl)-2-oxopropyl phosphate. D-erythro-1-(Imidazol-4-yl)glycerol 3-phosphate <=> 3-(Imidazol-4-yl)-2-oxopropyl phosphate + H2O (R03457, EC 4.2.1.19). Catalysed by imidazoleglycerol-phosphate dehydratase: hisB (F7P10_37180).
7. 3-(Imidazol-4-yl)-2-oxopropyl phosphate <=> L-Histidinol phosphate. L-Histidinol phosphate + 2-Oxoglutarate <=> 3-(Imidazol-4-yl)-2-oxopropyl phosphate + L-Glutamate (R03243, EC 2.6.1.9). Catalysed by histidinol-phosphate aminotransferase: F7P10_08660, hisC (F7P10_18105), F7P10_37175.
8. L-Histidinol phosphate <=> L-Histidinol. Reaction R03013. No gene is listed for this step.
9. L-Histidinol <=> L-Histidinal. L-Histidinol + NAD+ <=> L-Histidinal + NADH + H+ (R03012, EC 1.1.1.23). Catalysed by histidinol dehydrogenase: hisD (F7P10_37170).
10. L-Histidinal <=> L-Histidine. L-Histidinal + H2O + NAD+ <=> L-Histidine + NADH + H+ (R01163, EC 1.1.1.23). Catalysed by histidinol dehydrogenase: hisD.

[Lysine biosynthesis, DAP aminotransferase pathway, aspartate => lysine (module M00527, partly present)]
1. L-Aspartate <=> 4-Phospho-L-aspartate. Reaction R00480 (F7P10_20885), as in step 1 of module M00018.
2. 4-Phospho-L-aspartate <=> L-Aspartate 4-semialdehyde. Reaction R02291 (F7P10_15985, F7P10_21190), as in step 2 of module M00018.
3. L-Aspartate 4-semialdehyde <=> (2S,4S)-4-Hydroxy-2,3,4,5-tetrahydrodipicolinate. L-Aspartate 4-semialdehyde + Pyruvate <=> (2S,4S)-4-Hydroxy-2,3,4,5-tetrahydrodipicolinate + H2O (R10147, EC 4.3.3.7). Catalysed by 4-hydroxy-tetrahydrodipicolinate synthase: dapA (F7P10_09365), F7P10_18345, dapA (F7P10_35035).
4. (2S,4S)-4-Hydroxy-2,3,4,5-tetrahydrodipicolinate <=> 2,3,4,5-Tetrahydrodipicolinate. 2,3,4,5-Tetrahydrodipicolinate + NAD+ + H2O <=> (2S,4S)-4-Hydroxy-2,3,4,5-tetrahydrodipicolinate + NADH + H+ (R04198, EC 1.17.1.8). Catalysed by 4-hydroxy-tetrahydrodipicolinate reductase: F7P10_34960. Alternatively: 2,3,4,5-Tetrahydrodipicolinate + NADP+ + H2O <=> (2S,4S)-4-Hydroxy-2,3,4,5-tetrahydrodipicolinate + NADPH + H+ (R04199, EC 1.17.1.8). Catalysed by 4-hydroxy-tetrahydrodipicolinate reductase: F7P10_34960.
5. 2,3,4,5-Tetrahydrodipicolinate <=> LL-2,6-Diaminoheptanedioate. Reaction R07613. No gene is listed for this step.
6. LL-2,6-Diaminoheptanedioate <=> meso-2,6-Diaminoheptanedioate (R02735, EC 5.1.1.7). Catalysed by diaminopimelate epimerase: dapF (F7P10_33460).
7. meso-2,6-Diaminoheptanedioate <=> L-Lysine. meso-2,6-Diaminoheptanedioate <=> L-Lysine + CO2 (R00451, EC 4.1.1.20). Catalysed by diaminopimelate decarboxylase: F7P10_15900, lysA (F7P10_27065), F7P10_31785.

[Menaquinone biosynthesis, chorismate (+ polyprenyl-PP) => menaquinol (module M00116, partly present)]
1. Chorismate <=> Isochorismate (R01717, EC 5.4.4.2). Catalysed by menaquinone-specific isochorismate synthase: F7P10_41655.
2. Isochorismate <=> 2-Succinyl-5-enolpyruvyl-6-hydroxy-3-cyclohexene-1-carboxylate. Isochorismate + 2-Oxoglutarate <=> 2-Succinyl-5-enolpyruvyl-6-hydroxy-3-cyclohexene-1-carboxylate + CO2 (R08165, EC 2.2.1.9). Catalysed by 2-succinyl-5-enolpyruvyl-6-hydroxy-3-cyclohexene-1-carboxylate synthase: menD (F7P10_41615).
3. 2-Succinyl-5-enolpyruvyl-6-hydroxy-3-cyclohexene-1-carboxylate <=> (1R,6R)-6-Hydroxy-2-succinylcyclohexa-2,4-diene-1-carboxylate. Reaction R08166. No gene is listed for this step.
4. (1R,6R)-6-Hydroxy-2-succinylcyclohexa-2,4-diene-1-carboxylate <=> 2-Succinylbenzoate. 2-Succinylbenzoate + H2O <=> (1R,6R)-6-Hydroxy-2-succinylcyclohexa-2,4-diene-1-carboxylate (R04031, EC 4.2.1.113). Catalysed by o-succinylbenzoate synthase: F7P10_40480, F7P10_41610.
5. 2-Succinylbenzoate <=> 2-Succinylbenzoyl-CoA. ATP + 2-Succinylbenzoate + CoA <=> AMP + Diphosphate + 2-Succinylbenzoyl-CoA (R04030, EC 6.2.1.26). Catalysed by o-succinylbenzoate---CoA ligase: F7P10_41600.
6. 2-Succinylbenzoyl-CoA <=> 1,4-Dihydroxy-2-naphthoyl-CoA. 2-Succinylbenzoyl-CoA <=> 1,4-Dihydroxy-2-naphthoyl-CoA + H2O (R07263, EC 4.1.3.36). Catalysed by naphthoate synthase: F7P10_41605.
7. 1,4-Dihydroxy-2-naphthoyl-CoA <=> 1,4-Dihydroxy-2-naphthoate. Reaction R07262. No gene is listed for this step.
8. 1,4-Dihydroxy-2-naphthoate + all-trans-Polyprenyl diphosphate <=> Demethylmenaquinol. all-trans-Polyprenyl diphosphate + 1,4-Dihydroxy-2-naphthoate <=> Demethylmenaquinol + Diphosphate + CO2 (R10757, EC 2.5.1.74). Catalysed by 1,4-dihydroxy-2-naphthoate polyprenyltransferase: F7P10_17235, F7P10_34990.
9. Demethylmenaquinol <=> Menaquinol. Demethylmenaquinol + S-Adenosyl-L-methionine <=> Menaquinol + S-Adenosyl-L-homocysteine (R09736, EC 2.1.1.163). Catalysed by demethylmenaquinone methyltransferase / 2-methoxy-6-polyprenyl-1,4-benzoquinol methylase: F7P10_24365.

[Siroheme biosynthesis, glutamyl-tRNA => siroheme (module M00846, partly present)]
1. L-Glutamyl-tRNA(Glu) <=> (S)-4-Amino-5-oxopentanoate. Reaction R04109. No gene is listed for this step.
2. (S)-4-Amino-5-oxopentanoate <=> 5-Aminolevulinate. Reaction R02272 (F7P10_11160, hemL), as in step 3 of module M00121.
3. 5-Aminolevulinate <=> Porphobilinogen. Reaction R00036 (hemB), as in step 4 of module M00121.
4. Porphobilinogen <=> Hydroxymethylbilane. Reaction R00084 (hemC), as in step 5 of module M00121.
5. Hydroxymethylbilane <=> Uroporphyrinogen III. Reaction R03165 (F7P10_41580, F7P10_24260), as in step 6 of module M00121.
6. Uroporphyrinogen III <=> Precorrin 2. 2 S-Adenosyl-L-methionine + Uroporphyrinogen III <=> 2 S-Adenosyl-L-homocysteine + Precorrin 2 (R03194, EC 2.1.1.107). Catalysed by uroporphyrin-III C-methyltransferase / precorrin-2 dehydrogenase / sirohydrochlorin ferrochelatase: cobA (F7P10_08650); uroporphyrinogen III methyltransferase / synthase: F7P10_24260.
7. Precorrin 2 <=> Sirohydrochlorin. Precorrin 2 + NAD+ <=> Sirohydrochlorin + NADH + H+ (R03947, EC 1.3.1.76). Catalysed by uroporphyrin-III C-methyltransferase / precorrin-2 dehydrogenase / sirohydrochlorin ferrochelatase: cobA.
8. Sirohydrochlorin <=> Siroheme. Siroheme + 2 H+ <=> Fe2+ + Sirohydrochlorin (R02864, EC 4.99.1.4). Catalysed by uroporphyrin-III C-methyltransferase / precorrin-2 dehydrogenase / sirohydrochlorin ferrochelatase: cobA.

[Shikimate pathway, phosphoenolpyruvate + erythrose-4P => chorismate (module M00022, partly present)]
1. Phosphoenolpyruvate + D-Erythrose 4-phosphate <=> 2-Dehydro-3-deoxy-D-arabino-heptonate 7-phosphate. Phosphoenolpyruvate + D-Erythrose 4-phosphate + H2O <=> 2-Dehydro-3-deoxy-D-arabino-heptonate 7-phosphate + Orthophosphate (R01826, EC 2.5.1.54). Catalysed by 3-deoxy-7-phosphoheptulonate synthase: F7P10_39780; 3-deoxy-7-phosphoheptulonate synthase: aroF (F7P10_36480).
2. 2-Dehydro-3-deoxy-D-arabino-heptonate 7-phosphate <=> 3-Dehydroquinate. 2-Dehydro-3-deoxy-D-arabino-heptonate 7-phosphate <=> 3-Dehydroquinate + Orthophosphate (R03083, EC 4.2.3.4). Catalysed by 3-dehydroquinate synthase: F7P10_36930.
3. 3-Dehydroquinate <=> 3-Dehydroshikimate. 3-Dehydroquinate <=> 3-Dehydroshikimate + H2O (R03084, EC 4.2.1.10). Catalysed by 3-dehydroquinate dehydratase II: aroQ (F7P10_06440), aroQ (F7P10_36935).
4. 3-Dehydroshikimate <=> Shikimate. Reaction R02413. No gene is listed for this step.
5. Shikimate <=> Shikimate 3-phosphate. ATP + Shikimate <=> ADP + Shikimate 3-phosphate (R02412, EC 2.7.1.71). Catalysed by shikimate kinase: F7P10_36925.
6. Shikimate 3-phosphate <=> 5-O-(1-Carboxyvinyl)-3-phosphoshikimate. Phosphoenolpyruvate + Shikimate 3-phosphate <=> Orthophosphate + 5-O-(1-Carboxyvinyl)-3-phosphoshikimate (R03460, EC 2.5.1.19). Catalysed by 3-phosphoshikimate 1-carboxyvinyltransferase: aroA (F7P10_32035).
7. 5-O-(1-Carboxyvinyl)-3-phosphoshikimate <=> Chorismate. 5-O-(1-Carboxyvinyl)-3-phosphoshikimate <=> Chorismate + Orthophosphate (R01714, EC 4.2.3.5). Catalysed by chorismate synthase: aroC (F7P10_36920).

[Riboflavin biosynthesis, plants and bacteria, GTP => riboflavin/FMN/FAD (module M00125, partly present)]
1. GTP <=> 2,5-Diamino-6-(5-phospho-D-ribosylamino)pyrimidin-4(3H)-one. GTP + 4 H2O <=> Formate + 2,5-Diamino-6-(5-phospho-D-ribosylamino)pyrimidin-4(3H)-one + 2 Orthophosphate (R00425, EC 3.5.4.25). Catalysed by 3,4-dihydroxy 2-butanone 4-phosphate synthase / GTP cyclohydrolase II: F7P10_36765.
2. 2,5-Diamino-6-(5-phospho-D-ribosylamino)pyrimidin-4(3H)-one <=> 5-Amino-6-(5'-phosphoribosylamino)uracil. Reaction R03459. No gene is listed for this step.
3. 5-Amino-6-(5'-phosphoribosylamino)uracil <=> 5-Amino-6-(5'-phospho-D-ribitylamino)uracil. Reaction R03458. No gene is listed for this step.
4. 5-Amino-6-(5'-phospho-D-ribitylamino)uracil <=> 5-Amino-6-(1-D-ribitylamino)uracil. Reaction R07280. No gene is listed for this step.
5. New starting compound: D-Ribulose 5-phosphate <=> L-3,4-Dihydroxybutan-2-one 4-phosphate. D-Ribulose 5-phosphate <=> L-3,4-Dihydroxybutan-2-one 4-phosphate + Formate (R07281, EC 4.1.99.12). Catalysed by 3,4-dihydroxy 2-butanone 4-phosphate synthase / GTP cyclohydrolase II: F7P10_36765.
6. 5-Amino-6-(1-D-ribitylamino)uracil + L-3,4-Dihydroxybutan-2-one 4-phosphate <=> 6,7-Dimethyl-8-(D-ribityl)lumazine. 5-Amino-6-(1-D-ribitylamino)uracil + L-3,4-Dihydroxybutan-2-one 4-phosphate <=> 6,7-Dimethyl-8-(D-ribityl)lumazine + 2 H2O + Orthophosphate (R04457, EC 2.5.1.78). Catalysed by 6,7-dimethyl-8-ribityllumazine synthase: F7P10_36770.
7. 6,7-Dimethyl-8-(D-ribityl)lumazine <=> Riboflavin. 2 6,7-Dimethyl-8-(D-ribityl)lumazine <=> Riboflavin + 5-Amino-6-(1-D-ribitylamino)uracil (R00066, EC 2.5.1.9). Catalysed by riboflavin synthase: F7P10_36755.
8. Riboflavin <=> FMN. ATP + Riboflavin <=> ADP + FMN (R00549, EC 2.7.1.26). Catalysed by riboflavin kinase / FMN adenylyltransferase: F7P10_34935.
9. FMN <=> FAD. ATP + FMN <=> Diphosphate + FAD (R00161, EC 2.7.7.2). Catalysed by riboflavin kinase / FMN adenylyltransferase: F7P10_34935.

[Pantothenate biosynthesis, valine/L-aspartate => pantothenate (module M00119, partly present)]
1. L-Valine <=> 3-Methyl-2-oxobutanoic acid. Reaction R01214 (F7P10_03045, F7P10_33225), as in step 5 of module M00019.
2. 3-Methyl-2-oxobutanoic acid <=> 2-Dehydropantoate. 5,10-Methylenetetrahydrofolate + 3-Methyl-2-oxobutanoic acid + H2O <=> Tetrahydrofolate + 2-Dehydropantoate (R01226, EC 2.1.2.11). Catalysed by 3-methyl-2-oxobutanoate hydroxymethyltransferase: panB (F7P10_36090).
3. 2-Dehydropantoate <=> (R)-Pantoate. Reaction R02472. No gene is listed for this step.
4. New starting compound: L-Aspartate <=> beta-Alanine. L-Aspartate <=> beta-Alanine + CO2 (R00489, EC 4.1.1.11). Catalysed by aspartate 1-decarboxylase: F7P10_16675, F7P10_33415.
5. (R)-Pantoate + beta-Alanine <=> Pantothenate. ATP + (R)-Pantoate + beta-Alanine <=> AMP + Diphosphate + Pantothenate (R02473, EC 6.3.2.1). Catalysed by pantoate--beta-alanine ligase: F7P10_16680.

[Phenylalanine biosynthesis, chorismate => phenylpyruvate => phenylalanine (module M00024, partly present)]
1. Chorismate <=> Prephenate (R01715, EC 5.4.99.5). Catalysed by chorismate mutase: aroH (F7P10_37600).
2. Prephenate <=> Phenylpyruvate. Prephenate <=> Phenylpyruvate + H2O + CO2 (R01373, EC 4.2.1.51). Catalysed by prephenate dehydratase: pheA (F7P10_19670).
3. Phenylpyruvate <=> L-Phenylalanine. L-Phenylalanine + 2-Oxoglutarate <=> Phenylpyruvate + L-Glutamate (R00694, EC 2.6.1.1, 2.6.1.9). Catalysed by aspartate aminotransferase: F7P10_24810, F7P10_40545; histidinol-phosphate aminotransferase: F7P10_08660, hisC, F7P10_37175.

[Trehalose biosynthesis, D-glucose-1P => trehalose (module M00565, partly present)]
1. D-Glucose 1-phosphate <=> ADP-glucose. Reaction R00948. No gene is listed for this step.
2. ADP-glucose <=> Amylose. Reaction R02421. No gene is listed for this step.
3. Amylose <=> Starch (R02110, EC 2.4.1.18). Catalysed by 1,4-alpha-glucan branching enzyme: glgB (F7P10_32925).
4. Starch <=> Maltodextrin. Starch + n H2O <=> (n+1) Maltodextrin (R11261, EC 3.2.1.68). Catalysed by isoamylase: glgX (F7P10_05500).
5. Maltodextrin <=> 1-alpha-D-[(1->4)-alpha-D-Glucosyl](n-1)-alpha-D-glucopyranoside. Reaction R01824. No gene is listed for this step.
6. 1-alpha-D-[(1->4)-alpha-D-Glucosyl](n-1)-alpha-D-glucopyranoside <=> alpha,alpha-Trehalose. 1-alpha-D-[(1->4)-alpha-D-Glucosyl](n-1)-alpha-D-glucopyranoside + H2O <=> alpha,alpha-Trehalose + Maltodextrin (R11256, EC 3.2.1.141). Catalysed by maltooligosyltrehalose trehalohydrolase: treZ (F7P10_12220).
